# Cardiolipin Biosynthesis CL(18:1(9Z)/22:6(4Z,7Z,10Z,13Z,16Z,19Z)/18:1(9Z)/20:4(5Z,8Z,11Z,14Z)) (PW217996)

Organism: Homo sapiens
Category: Metabolic

## Summary
Cardiolipin (CL) is an important component of the inner mitochondrial membrane where it constitutes about 20% of the total lipid composition. It is essential for the optimal function of numerous enzymes that are involved in mitochondrial energy metabolism (Wikipedia). Cardiolipin biosynthesis occurs mainly in the mitochondria, but there also exists an alternative synthesis route for CDP-diacylglycerol that takes place in the endoplasmic reticulum. This second route may supplement this pathway. All membrane-localized enzymes are coloured dark green in the image. First, dihydroxyacetone phosphate (or glycerone phosphate) from glycolysis is used by the cytosolic enzyme glycerol-3-phosphate dehydrogenase [NAD(+)] to synthesize sn-glycerol 3-phosphate. Second, the mitochondrial outer membrane enzyme glycerol-3-phosphate acyltransferase esterifies an acyl-group to the sn-1 position of sn-glycerol 3-phosphate to form 1-acyl-sn-glycerol 3-phosphate (lysophosphatidic acid or LPA). Third, the enzyme 1-acyl-sn-glycerol-3-phosphate acyltransferase converts LPA into phosphatidic acid (PA or 1,2-diacyl-sn-glycerol 3-phosphate) by esterifying an acyl-group to the sn-2 position of the glycerol backbone. PA is then transferred to the inner mitochondrial membrane to continue cardiolipin synthesis. Fourth, magnesium-dependent phosphatidate cytidylyltransferase catalyzes the conversion of PA into CDP-diacylglycerol. Fifth, CDP-diacylglycerol--glycerol-3-phosphate 3-phosphatidyltransferase synthesizes phosphatidylglycerophosphate (PGP). Sixth, phosphatidylglycerophosphatase and protein-tyrosine phosphatase dephosphorylates PGP to form phosphatidylglycerol (PG). Last, cardiolipin synthase catalyzes the synthesis of cardiolipin by transferring a phosphatidyl group from a second CDP-diacylglycerol to PG. It requires a divalent metal cation cofactor.

## Reactions among these elements
1. Dihydroxyacetone phosphate + NADH => Glycerol 3-phosphate + NAD; catalyst: Glycerol-3-phosphate dehydrogenase [NAD(+)], cytoplasmic (GPD1)
2. Oleoyl-CoA + Glycerol 3-phosphate => Coenzyme A + LysoPA(18:1(9Z)/0:0); catalyst: Glycerol-3-phosphate acyltransferase (GPAM), glycerol-3-phosphate acyltransferase
3. LysoPA(18:1(9Z)/0:0) + Docosahexaenoyl-CoA => PA(18:1(9Z)/22:6(4Z,7Z,10Z,13Z,16Z,19Z)) + Coenzyme A; catalyst: 1-Acyl-sn-glycerol-3-phosphate acyltransferase epsilon (AGPAT5)
4. Cytidine triphosphate + PA(18:1(9Z)/22:6(4Z,7Z,10Z,13Z,16Z,19Z)) => Pyrophosphate + CDP-DG(18:1(9Z)/22:6(4Z,7Z,10Z,13Z,16Z,19Z)); catalyst: Phosphatidate cytidylyltransferase 2 (CDS2)
5. CDP-DG(18:1(9Z)/22:6(4Z,7Z,10Z,13Z,16Z,19Z)) + Glycerol 3-phosphate => PGP(18:1(9Z)/22:6(4Z,7Z,10Z,13Z,16Z,19Z)) + Cytidine monophosphate; catalyst: CDP-diacylglycerol--glycerol-3-phosphate 3-phosphatidyltransferase, mitochondrial (PGS1)

## Proteins
Glycerol-3-phosphate dehydrogenase [NAD(+)], cytoplasmic (GPD1, P21695); 1-Acyl-sn-glycerol-3-phosphate acyltransferase epsilon (AGPAT5, Q9NUQ2); Phosphatidate cytidylyltransferase 2 (CDS2, O95674); CDP-diacylglycerol--glycerol-3-phosphate 3-phosphatidyltransferase, mitochondrial (PGS1, Q32NB8); Phosphatidylglycerophosphatase and protein-tyrosine phosphatase 1 (PTPMT1, Q8WUK0); Cardiolipin synthase (CRLS1, Q9UJA2); Glycerol-3-phosphate acyltransferase

## Genes in the diagram
GPAM

## Metabolites
CDP-DG(18:1(9Z)/20:4(5Z,8Z,11Z,14Z)); CDP-DG(18:1(9Z)/22:6(4Z,7Z,10Z,13Z,16Z,19Z)); Coenzyme A; Cytidine monophosphate; Cytidine triphosphate; Dihydroxyacetone phosphate; Docosahexaenoyl-CoA; Glycerol 3-phosphate; Hydrogen Ion; LysoPA(18:1(9Z)/0:0); NAD; NADH; Oleoyl-CoA; PA(18:1(9Z)/22:6(4Z,7Z,10Z,13Z,16Z,19Z)); PG(16:0/16:0); PGP(18:1(9Z)/22:6(4Z,7Z,10Z,13Z,16Z,19Z)); Phosphate; Pyrophosphate; Water

## References
PMID 16678169, PMID 21173190, PMID 22409430, PMID 18238778, PMID 16460752